One subsystem of Path2Models BMID000000140936, a genome-scale metabolic model of Leptospira borgpetersenii serovar Hardjo-bovis (strain L550): 38 reactions and 29 genes.
The model assigns no subsystems; reactions are grouped by the KEGG pathway of their KEGG reaction, so a group may be only a fragment of its pathway. Arrows are two-way because the pipeline did not curate directions.

- UDP + ADP ⇌ ATP + UMP(2-) in the intracellular. ATP:UMP phosphotransferase (EC 2.7.4.14, 2.7.4.22, 2.7.4.25, 2.7.4.4), encoded by LBL_0921 or LBL_2098. KEGG R00158.
- H2O + UMP(2-) ⇌ uridine + phosphate in the intracellular. Uridine 5'-monophosphate phosphohydrolase (EC 3.1.3.1, 3.1.3.2, 3.1.3.25, 3.1.3.31, 3.1.3.5, 3.1.4.16), encoded by LBL_0610. KEGG R00963.
- H(+) + orotidine 5'-phosphate(3-) ⇌ CO(2) + UMP(2-) in the intracellular. orotidine-5'-phosphate carboxy-lyase (UMP-forming) (EC 4.1.1.23), encoded by LBL_4241. KEGG R00965.
- H(+) + diphosphate(3-) + UMP(2-) ⇌ UTP (3-) + H2O in the intracellular. Uridine triphosphate pyrophosphohydrolase (EC 3.1.3.31, 3.1.4.1, 3.6.1.19, 3.6.1.23, 3.6.1.8, 3.6.1.9), encoded by LBL_0196. KEGG R00662.
- diphosphate(3-) + A 3'-phosphopolynucleotide ⇌ UTP (3-) + A 3'-phosphopolynucleotide in the intracellular. UTP:RNA uridylyltransferase (EC 2.7.7.48, 2.7.7.52, 2.7.7.6), encoded by LBL_0440 or LBL_0480 or LBL_0743 or LBL_0744. KEGG R00443.
- UDP + A 3'-phosphopolynucleotide ⇌ A 3'-phosphopolynucleotide + phosphate in the intracellular. polyribonucleotide:phosphate uridylyltransferase (EC 2.7.7.8), encoded by LBL_2083. KEGG R00438.
- A 3'-phosphopolynucleotide + CTP(3-) ⇌ diphosphate(3-) + A 3'-phosphopolynucleotide in the intracellular. CTP:RNA cytidylyltransferase (DNA-directed) (EC 2.7.7.48, 2.7.7.6), encoded by LBL_0440 or LBL_0480 or LBL_0743 or LBL_0744. KEGG R00442.
- CDP + A 3'-phosphopolynucleotide ⇌ A 3'-phosphopolynucleotide + phosphate in the intracellular. polyribonucleotide:phosphate cytidylyltransferase (EC 2.7.7.8), encoded by LBL_2083. KEGG R00440.
- orotate + 5-phosphoribosyl diphosphate ⇌ diphosphate(3-) + orotidine 5'-phosphate(3-) in the intracellular. Orotidine-5'-phosphate:diphosphate phospho-alpha-D-ribosyl-transferase (EC 2.4.2.10), encoded by LBL_0950. KEGG R01870.
- diphosphate(3-) + DNA ⇌ dCTP(3-) + DNA in the intracellular. Deoxycytidine triphosphate:DNA deoxynucleotidyltransferase (DNA-directed) (EC 2.7.7.7), encoded by LBL_0003 or LBL_0005 or LBL_0015 or LBL_0064 or LBL_0288 or LBL_0548. KEGG R00377.
- H(+) + ATP + dCDP ⇌ dCTP(3-) + ADP in the intracellular. ATP:dCDP phosphotransferase (EC 2.7.4.6), encoded by LBL_0180. KEGG R02326.
- H(+) + H2O + dCTP(3-) ⇌ NH4(+) + dUTP(3-) in the intracellular. dCTP aminohydrolase (EC 3.5.4.13, 3.5.4.14), encoded by LBL_3016. KEGG R02325.
- H2O + dUTP(3-) ⇌ H(+) + diphosphate(3-) + dUMP in the intracellular. dUTP nucleotidohydrolase (EC 3.6.1.19, 3.6.1.23), encoded by LBL_2228 or LBL_0196. KEGG R02100.
- dUDP + ADP ⇌ dUMP + ATP in the intracellular. ATP:dUMP phosphotransferase (EC 2.7.4.14, 2.7.4.22, 2.7.4.25, 2.7.4.4, 2.7.4.9, 2.7.4.-), encoded by LBL_2320. KEGG R02098.
- diphosphate(3-) + DNA ⇌ dTTP(3-) + DNA in the intracellular. deoxythymidine triphosphate:DNA deoxynucleotidyltransferase (DNA-directed) (EC 2.7.7.7), encoded by LBL_0003 or LBL_0005 or LBL_0015 or LBL_0064 or LBL_0288 or LBL_0548. KEGG R00378.
- H(+) + dTDP + ATP ⇌ dTTP(3-) + ADP in the intracellular. ATP:dTDP phosphotransferase (EC 2.7.4.6), encoded by LBL_0180. KEGG R02093.
- H(+) + ATP + dUDP ⇌ dUTP(3-) + ADP in the intracellular. ATP:dUDP phosphotransferase (EC 2.7.4.6), encoded by LBL_0180. KEGG R02331.
- H(+) + H2O + CTP(3-) ⇌ UTP (3-) + NH4(+) in the intracellular. CTP aminohydrolase (EC 3.5.4.13), encoded by LBL_3016. KEGG R00568.
- 2 H(+) + CTP(3-) + ADP + phosphate ⇌ UTP (3-) + NH4(+) + ATP in the intracellular. UTP:ammonia ligase (ADP-forming) (EC 6.3.4.2), encoded by LBL_1675. KEGG R00571.
- H(+) + UDP + ATP ⇌ UTP (3-) + ADP in the intracellular. ATP:UDP phosphotransferase (EC 2.7.4.6), encoded by LBL_0180. KEGG R00156.
- 2 H(+) + CTP(3-) + ADP + L-glutamate + phosphate ⇌ UTP (3-) + H2O + ATP + L-glutamine zwitterion in the intracellular. UTP:L-glutamine amido-ligase (ADP-forming) (EC 6.3.4.2), encoded by LBL_1675. KEGG R00573.
- H2O + 2 ATP + L-glutamine zwitterion + bicarbonate ⇌ 2 H(+) + carbamoyl phosphate(2-) + 2 ADP + L-glutamate + phosphate in the intracellular. hydrogen-carbonate:L-glutamine amido-ligase (ADP-forming, carbamate-phosphorylating) (EC 6.3.5.5), encoded by LBL_2116 or LBL_2304. KEGG R00575.
- H(+) + N-carbamoyl-L-aspartate(2-) + phosphate ⇌ carbamoyl phosphate(2-) + L-aspartate(1-) in the intracellular. carbamoyl-phosphate:L-aspartate carbamoyltransferase (EC 2.1.3.2), encoded by LBL_2345. KEGG R01397.
- orotate + succinate(2-) ⇌ (S)-dihydroorotate + fumarate(2-) in the intracellular. (S)-dihydroorotate:fumarate oxidoreductase (EC 1.3.98.1), encoded by LBL_0135. KEGG R01867.
- H2O + (S)-dihydroorotate ⇌ H(+) + N-carbamoyl-L-aspartate(2-) in the intracellular. (S)-dihydroorotate amidohydrolase (EC 3.5.2.3), encoded by LBL_0221. KEGG R01993.
- orotate + a quinol ⇌ a quinone + (S)-dihydroorotate in the intracellular. (S)-dihydroorotate:quinone oxidoreductase (EC 1.3.5.2), encoded by LBL_0135. KEGG R01868.
- H(+) + NADH(2-) + orotate ⇌ (S)-dihydroorotate + NAD(+) in the intracellular. (S)-dihydroorotate:NAD+ oxidoreductase (EC 1.3.1.14, 1.3.3.2, 1.3.99.11), encoded by LBL_0135. KEGG R01869.
- H(+) + CDP + ATP ⇌ CTP(3-) + ADP in the intracellular. ATP:CDP phosphotransferase (EC 2.7.4.3, 2.7.4.6), encoded by LBL_0180. KEGG R00570.
- CDP + ADP ⇌ ATP + CMP in the intracellular. ATP:CMP phosphotransferase (EC 2.7.4.14, 2.7.4.25, 2.7.4.3), encoded by LBL_2098. KEGG R00512.
- H2O + CMP ⇌ cytidine + phosphate in the intracellular. Cytidine-5'-monophosphate phosphohydrolase (EC 3.1.3.1, 3.1.3.2, 3.1.3.5), encoded by LBL_0610. KEGG R00511.
- dTDP + ADP ⇌ dTMP + ATP in the intracellular. ATP:dTMP phosphotransferase (EC 2.7.4.12, 2.7.4.9), encoded by LBL_2320. KEGG R02094.
- H2O + dTMP ⇌ thymidine + phosphate in the intracellular. Thymidylate 5'-phosphohydrolase (EC 3.1.3.35, 3.1.3.5), encoded by LBL_0610. KEGG R01569.
- thioredoxin + UDP ⇌ thioredoxin disulfide + H2O + dUDP in the intracellular. 2'-Deoxyuridine 5'-diphosphate:oxidized-thioredoxin 2'-oxidoreductase (EC 1.17.4.1), encoded by LBL_1495. KEGG R02018.
- H(+) + thioredoxin disulfide + NADPH ⇌ thioredoxin + NADP(+) in the intracellular. NADPH:oxidized-thioredoxin oxidoreductase (EC 1.6.4.5, 1.8.1.9), encoded by LBL_1715. KEGG R02016.
- thioredoxin + CDP ⇌ thioredoxin disulfide + H2O + dCDP in the intracellular. 2'-Deoxycytidine diphosphate:oxidized-thioredoxin 2'-oxidoreductase (EC 1.17.4.1), encoded by LBL_1495. KEGG R02024.
- dCDP + ADP ⇌ dCMP(2-) + ATP in the intracellular. ATP:dCMP phosphotransferase (EC 2.7.4.14, 2.7.4.25, 2.7.4.-), encoded by LBL_2098. KEGG R01665.
- H2O + dCMP(2-) ⇌ 2'-deoxycytidine + phosphate in the intracellular. 2'-Deoxycytidine 5'-monophosphate phosphohydrolase (EC 3.1.3.-, 3.1.3.5), encoded by LBL_0610. KEGG R01664.
- H2O + dCDP ⇌ H(+) + dCMP(2-) + phosphate in the intracellular. dCDP nucleotidohydrolase (EC 3.6.1.12, 3.6.1.15, 3.6.1.19, 3.6.1.6, 3.6.1.9), encoded by LBL_2098. KEGG R01667.

Subsystem: Pyrimidine metabolism